AGORA2 Peptoniphilus harei ERR2221371: Vitamin B6 metabolism
Organism: Peptoniphilus harei ERR2221371
6 reactions and 3 genes.
Reactions are grouped by the subsystem they have in other AGORA2 strains.

reaction | equation | compartment | EC | gene rule | PMID
4HTHRS: 4-Hydroxy-L-threonine synthase | H2O + O-Phospho-4-hydroxy-L-threonine => 4-Hydroxy-L-threonine + phosphate | cytoplasm | 4.2.3.1 | ERR2221371.contigs.RAST.CDS.1276 | -
E4PD: Erythrose 4-phosphate dehydrogenase | D-Erythrose 4-phosphate + H2O + NAD+ <=> 4-Phospho-D-erythronate + 2 H+ + NADH | cytoplasm | 1.2.1.72 | ERR2221371.contigs.RAST.CDS.1787 | -
PDX5PO: Pyridoxine 5-Phosphate Oxidase | O2 + Pyridoxine 5-phosphate => Hydrogen peroxide + Pyridoxal 5-phosphate | cytoplasm | 1.4.3.5 | ERR2221371.contigs.RAST.CDS.163 | -
PDX5PO2: pyridoxine 5-phosphate oxidase (anaerboic | NAD+ + Pyridoxine 5-phosphate => H+ + NADH + Pyridoxal 5-phosphate | cytoplasm | 1.4.3.5 | - | -
PLPS: Pyridoxine biosynthesis glutamine amidotransferase | Glyceraldehyde 3-phosphate + L-glutamine + D-ribulose 5-phosphate(2-) => L-glutamate + 3 H2O + H+ + phosphate + Pyridoxal 5-phosphate | cytoplasm | 2.4.2.- | - | -
PYAM5POr: Pyridoxamine 5-Phosphate Oxidase | H2O + O2 + Pyridoxamine 5-phosphate => Hydrogen peroxide + Ammonium + Pyridoxal 5-phosphate | cytoplasm | 1.4.3.5 | ERR2221371.contigs.RAST.CDS.163 | -